# Cardiolipin Biosynthesis CL(10:0/16:1(11Z)/20:1(11Z)/24:1(11Z)) (PW005435)

Organism: Saccharomyces cerevisiae S288C
Source: YMDB

## Proteins
Probable 1-acyl-sn-glycerol-3-phosphate acyltransferase (SLC1, YDL052C, P33333); Glycerol-3-phosphate O-acyltransferase 1 (GPT1, YBL011W, P32784); Glycerol-3-phosphate O-acyltransferase 2 (GPT2, YKR067W, P36148); Lysophospholipid acyltransferase (ALE1, YOR175C, Q08548); CDP-diacylglycerol--glycerol-3-phosphate 3-phosphatidyltransferase (PGS1, YCL004W, P25578); Phosphatidate cytidylyltransferase (CDS1, YBR029C, P38221); Cardiolipin synthase (CRD1, YDL142C, Q07560); Lipase 5 (TGL5, YOR081C, Q12043); Lipase 4 (TGL4, YKR089C, P36165); Phosphatidylglycerophosphatase GEP4, mitochondrial (GEP4, YHR100C, P38812); Taz1p (N1NWI7); Cld1p (N1P9W4); Mitochondrial distribution and morphology protein 35 (MDM35, YKL053C-A, O60200); Mitochondrial distribution and morphology protein 10 (MDM10, YAL010C, P18409); Maintenance of mitochondrial morphology protein 1 (MMM1, YLL006W, P41800); Mitochondrial distribution and morphology protein 34 (MDM34, YGL219C, P53083); Phosphatidate cytidylyltransferase, mitochondrial (TAM41, YGR046W, P53230); Protein UPS1, mitochondrial (UPS1, YLR193C, Q05776); Lysophosphatidic acid:oleoyl-CoA acyltransferase 1 (LOA1, YPR139C, Q06508); Mitochondrial distribution and morphology protein 12 (MDM12, YOL009C, Q92328)

## Metabolites
Coenzyme A; Glycerol 3-phosphate; Pyrophosphate; LPA(16:0/0:0); Cytidine triphosphate; Palmityl-CoA; Dihydroxyacetone phosphate; Cytidine monophosphate; NADPH; NADP; hexadec-2-enoyl-CoA; palmitoyl-CoA; hydron; water; phosphate; PA(16:0/16:1(9Z)); CL(10:0/16:1(11Z)/20:1(11Z)/24:1(11Z)); 1-MLCL(0:0/16:0/16:0/16:0); 2-MLCL(16:0/16:0/16:0/0:0); CDP-DG(10:0/16:1(11Z)); CDP-DG(20:1(11Z)/24:1(11Z)); PA(10:0/16:1(11Z)); PGP(16:0/16:0); PG(16:0/16:0); Glycerone phosphate

## Reactions of these enzymes among the pathway's metabolites
1. PA(10:0/16:1(11Z)) + Hydrogen Ion + Cytidine triphosphate => Pyrophosphate + CDP-DG(10:0/16:1(11Z)); enzyme: Phosphatidate cytidylyltransferase (CDS1), Phosphatidate cytidylyltransferase, mitochondrial (TAM41)
2. CDP-DG(10:0/16:1(11Z)) + Glycerol 3-phosphate => PGP(16:0/16:0) + Hydrogen Ion + Cytidine monophosphate; enzyme: CDP-diacylglycerol--glycerol-3-phosphate 3-phosphatidyltransferase (PGS1)
3. PGP(16:0/16:0) + water => phosphate + PG(16:0/16:0); enzyme: Phosphatidylglycerophosphatase GEP4, mitochondrial (GEP4)
4. PG(16:0/16:0) + CDP-DG(20:1(11Z)/24:1(11Z)) => Cytidine monophosphate + Hydrogen Ion + CL(10:0/16:1(11Z)/20:1(11Z)/24:1(11Z)); enzyme: Cardiolipin synthase (CRD1)
5. CL(10:0/16:1(11Z)/20:1(11Z)/24:1(11Z)) => 1-MLCL(0:0/16:0/16:0/16:0); enzyme: Cld1p (N1P9W4)
6. 2-MLCL(16:0/16:0/16:0/0:0) => CL(10:0/16:1(11Z)/20:1(11Z)/24:1(11Z)); enzyme: Taz1p (N1NWI7)